473819.7 (emmamglass/ProbioticsAndWomensHealth): Aminobenzoate degradation
Organism: Bifidobacterium dentium ATCC 27678
3 reactions and 6 genes.
The model file names no subsystems; reactions are grouped by the subsystem or pathway that their identifiers have in BiGG, VMH, KEGG or MetaCyc, so a group may be only a fragment of its pathway.
The model names genes by KEGG entries, such as phr:C6569_00880. These are probably homologs, not this organism's own genes.

1. vanillin:NAD oxidoreductase, EC 1.2.1.67
   Vanillin + H2O + NAD <=> Vanillate + NADH + 2 H+  (cytosol)
   Genes: phr:C6569_00880 or pstg:E8M01_18255

2. Acylamide aminohydrolase, EC 3.5.1.4
   Benzamide + H2O => Benzoate + NH3  (cytosol)
   Genes: lagg:B0E33_10030 or vei:Veis_0353 or bde:BDP_2243

3. (S)-2-Hydroxy-2-Phenylacetate:Acceptor 2-Oxidoreductase, EC 1.1.99.31
   (S)-Mandelate + FMN <=> Benzoylformate + FMNH2  (cytosol)
   Genes: bhm:D558_0941